Cardiolipin Biosynthesis CL(10:0/11:0/i-22:0/25:0) (SMP0598258)

Organism: Rattus norvegicus
Category: Metabolite Pathway / Metabolic
Propagated by homology from SMP0176424

Summary:
Cardiolipin (CL) is an important component of the inner mitochondrial membrane where it constitutes about 20% of the total lipid composition. It is essential for the optimal function of numerous enzymes that are involved in mitochondrial energy metabolism (Wikipedia). Cardiolipin biosynthesis occurs mainly in the mitochondria, but there also exists an alternative synthesis route for CDP-diacylglycerol that takes place in the endoplasmic reticulum. This second route may supplement this pathway. All membrane-localized enzymes are coloured dark green in the image. First, dihydroxyacetone phosphate (or glycerone phosphate) from glycolysis is used by the cytosolic enzyme glycerol-3-phosphate dehydrogenase [NAD(+)] to synthesize sn-glycerol 3-phosphate. Second, the mitochondrial outer membrane enzyme glycerol-3-phosphate acyltransferase esterifies an acyl-group to the sn-1 position of sn-glycerol 3-phosphate to form 1-acyl-sn-glycerol 3-phosphate (lysophosphatidic acid or LPA). Third, the enzyme 1-acyl-sn-glycerol-3-phosphate acyltransferase converts LPA into phosphatidic acid (PA or 1,2-diacyl-sn-glycerol 3-phosphate) by esterifying an acyl-group to the sn-2 position of the glycerol backbone. PA is then transferred to the inner mitochondrial membrane to continue cardiolipin synthesis. Fourth, magnesium-dependent phosphatidate cytidylyltransferase catalyzes the conversion of PA into CDP-diacylglycerol. Fifth, CDP-diacylglycerol--glycerol-3-phosphate 3-phosphatidyltransferase synthesizes phosphatidylglycerophosphate (PGP). Sixth, phosphatidylglycerophosphatase and protein-tyrosine phosphatase dephosphorylates PGP to form phosphatidylglycerol (PG). Last, cardiolipin synthase catalyzes the synthesis of cardiolipin by transferring a phosphatidyl group from a second CDP-diacylglycerol to PG. It requires a divalent metal cation cofactor.

References:
PMID 15057822, PMID 22673903, PMID 15489334, PMID 15632090